Peptide metabolism in Staphylococcus epidermidis NIHLM067
Subsystem of AGORA2 Staphylococcus epidermidis NIHLM067, a genome-scale metabolic model of Staphylococcus epidermidis NIHLM067, version 2.01. It holds 18 reactions and 4 genes.

1. Hydrolysis of L-alanyl-L-aspartate, EC 3.4.11.23
   L-alanyl-L-aspartate + H2O <=> L-alanine + L-aspartate  (cytosol)
   Genes: (map [WP_002457092.1] or HMPREF9991_RS03900) or HMPREF9991_RS09270 or HMPREF9991_RS07405

2. Hydrolysis of L-alanyl-L-glutamine, EC 3.4.11.23
   L-alanyl-L-glutamine + H2O <=> L-alanine + L-glutamine  (cytosol)
   Genes: (HMPREF9991_RS03900 or map [WP_002457092.1]) or HMPREF9991_RS09270 or HMPREF9991_RS07405

3. Hydrolysis of L-alanyl-L-glutamate, EC 3.4.11.23
   L-alanyl-L-glutamate + H2O <=> L-alanine + L-glutamate  (cytosol)
   Genes: (map [WP_002457092.1] or HMPREF9991_RS03900) or HMPREF9991_RS09270 or HMPREF9991_RS07405

4. Hydrolysis of L-alanylglycine, EC 3.4.11.23
   L-alanylglycine + H2O <=> L-alanine + Glycine  (cytosol)
   Genes: (map [WP_002457092.1] or HMPREF9991_RS03900) or HMPREF9991_RS09270 or HMPREF9991_RS07405

5. Hydrolysis of L-alanyl-L-histidine, EC 3.4.11.23
   L-alanyl-L-histidine + H2O <=> L-alanine + L-histidine  (cytosol)
   Genes: (map [WP_002457092.1] or HMPREF9991_RS03900) or HMPREF9991_RS09270 or HMPREF9991_RS07405

6. Hydrolysis of L-alanyl-L-leucine, EC 3.4.11.23
   L-alanyl-L-leucine + H2O <=> L-alanine + L-leucine  (cytosol)
   Genes: (map [WP_002457092.1] or HMPREF9991_RS03900) or HMPREF9991_RS09270 or HMPREF9991_RS07405

7. Hydrolysis of L-alanyl-L-threonine, EC 3.4.11.23
   L-alanyl-L-threonine + H2O <=> L-alanine + L-threonine  (cytosol)
   Genes: (map [WP_002457092.1] or HMPREF9991_RS03900) or HMPREF9991_RS09270 or HMPREF9991_RS07405

8. Hydrolysis of L-methionyl-L-alanine, EC 3.4.11.23
   H2O + L-methionyl-L-alanine <=> L-alanine + L-methionine  (cytosol)
   Genes: (HMPREF9991_RS03900 or map [WP_002457092.1]) or HMPREF9991_RS09270 or HMPREF9991_RS07405

9. Hydrolysis of Glycyl-L-methionine, EC 3.4.11.23
   Glycyl-L-methionine + H2O <=> Glycine + L-methionine  (cytosol)
   Genes: (map [WP_002457092.1] or HMPREF9991_RS03900) or HMPREF9991_RS09270 or HMPREF9991_RS07405

10. Hydrolysis of Glycyl-L-asparagine, EC 3.4.11.23
   Glycyl-L-asparagine + H2O <=> L-asparagine + Glycine  (cytosol)
   Genes: (HMPREF9991_RS03900 or map [WP_002457092.1]) or HMPREF9991_RS09270 or HMPREF9991_RS07405

11. Hydrolysis of Glycyl-L-aspartate, EC 3.4.11.23
   Glycyl-L-aspartate + H2O <=> L-aspartate + Glycine  (cytosol)
   Genes: (HMPREF9991_RS03900 or map [WP_002457092.1]) or HMPREF9991_RS09270 or HMPREF9991_RS07405

12. Hydrolysis of Glycyl-L-glutamine, EC 3.4.11.23
   Glycyl-L-glutamine + H2O <=> L-glutamine + Glycine  (cytosol)
   Genes: (map [WP_002457092.1] or HMPREF9991_RS03900) or HMPREF9991_RS09270 or HMPREF9991_RS07405

13. Hydrolysis of Glycyl-L-glutamate, EC 3.4.11.23
   Glycyl-L-glutamate + H2O <=> L-glutamate + Glycine  (cytosol)
   Genes: (map [WP_002457092.1] or HMPREF9991_RS03900) or HMPREF9991_RS09270 or HMPREF9991_RS07405

14. Hydrolysis of Glycylleucine, EC 3.4.11.2
   Glycylleucine + H2O <=> Glycine + L-leucine  (cytosol)
   Genes: (map [WP_002457092.1] or HMPREF9991_RS03900) or HMPREF9991_RS09270 or HMPREF9991_RS07405

15. Hydrolysis of Glycylphenylalanine, EC 3.4.11.2
   Glycylphenylalanine + H2O <=> Glycine + L-phenylalanine  (cytosol)
   Genes: (map [WP_002457092.1] or HMPREF9991_RS03900) or HMPREF9991_RS09270 or HMPREF9991_RS07405

16. Hydrolysis of Prolylglycine, EC 3.4.13.18
   Glycylproline + H2O <=> Glycine + L-proline  (cytosol)
   Genes: (HMPREF9991_RS03900 or map [WP_002457092.1]) or HMPREF9991_RS09270 or HMPREF9991_RS07405

17. Hydrolysis of Glycyl-L-tyrosine, EC 3.4.11.23
   Glycyl-L-tyrosine + H2O <=> Glycine + L-tyrosine  (cytosol)
   Genes: (HMPREF9991_RS03900 or map [WP_002457092.1]) or HMPREF9991_RS09270 or HMPREF9991_RS07405

18. Gly-Cys aminopeptidase
   Gly-Cys + H2O => L-cysteine + Glycine  (cytosol)
   Genes: (map [WP_002457092.1] or HMPREF9991_RS03900) or HMPREF9991_RS09270 or HMPREF9991_RS07405